KBase model GCF_000014785.1: Folate biosynthesis
Organism: Alkalilimnicola ehrlichii MLHE-1
13 reactions and 11 genes.
The model file names no subsystems; reactions are grouped by the subsystem or pathway that their identifiers have in BiGG, VMH, KEGG or MetaCyc, so a group may be only a fragment of its pathway.

- L-Glutamine + Chorismate ⇌ L-Glutamate + ADC in the cytosol. chorismate:L-glutamine aminotransferase (EC 2.6.1.85), encoded by MLG_RS13905 or MLG_RS11400 or MLG_RS12580.
- ATP + L-Glutamate + Dihydropteroate → ADP + Phosphate + H+ + Dihydrofolate in the cytosol. 7,8-dihydropteroate:L-glutamate ligase (ADP-forming) (EC 6.3.2.12, 6.3.2.17), encoded by MLG_RS06320.
- ATP + L-Glutamate + Tetrahydrofolate → ADP + Phosphate + H+ + THF-L-glutamate in the cytosol. Tetrahydrofolate:L-glutamate gamma-ligase (ADP-forming) (EC 6.3.2.17), encoded by MLG_RS06320.
- ADC → Pyruvate + H+ + ABEE in the cytosol. 4-amino-4-deoxychorismate pyruvate-lyase (EC 4.1.3.38), encoded by MLG_RS07240.
- ABEE + 2-Amino-4-hydroxy-6-hydroxymethyl-7-8-dihydropteridinediphosphate → PPi + H+ + Dihydropteroate in the cytosol. 2-amino-4-hydroxy-6-hydroxymethyl-7,8-dihydropteridine-diphosphate:4-aminobenzoate 2-amino-4-hydroxydihydropteridine-6-methenyltransferase (EC 2.5.1.15), encoded by MLG_RS10035.
- ABEE + 6-hydroxymethyl dihydropterin ⇌ H2O + Dihydropteroate in the cytosol. 2-amino-4-hydroxy-6-hydroxymethyl-7,8-dihydropteridine:4-aminobenzoate 2-amino-4-hydroxydihydropteridine-6-methenyltransferase (EC 2.5.1.15), encoded by MLG_RS10035.
- H2O + GTP → Formamidopyrimidine nucleoside triphosphate in the cytosol. GTP 8,9-hydrolase (EC 3.5.4.16), encoded by MLG_RS06625 or MLG_RS04860.
- H2O + Formamidopyrimidine nucleoside triphosphate ⇌ Formate + H+ + 2,5-Diaminopyrimidine nucleoside triphosphate in the cytosol. formamidopyrimidine nucleoside triphosphate amidohydrolase (EC 3.5.4.16), encoded by MLG_RS06625 or MLG_RS04860.
- 2,5-Diaminopyrimidine nucleoside triphosphate ⇌ 2,5-Diamino-6-(5'-triphosphoryl-3',4'-trihydroxy-2'-oxopentyl)- amino-4-oxopyrimidine in the cytosol. 2,5-Diaminopyrimidine nucleoside triphosphate mutase (EC 3.5.4.16), encoded by MLG_RS06625 or MLG_RS04860.
- 2,5-Diamino-6-(5'-triphosphoryl-3',4'-trihydroxy-2'-oxopentyl)- amino-4-oxopyrimidine → H2O + 7,8-Dihydroneopterin 3'-triphosphate in the cytosol. 2-Amino-4-hydroxy-6-(erythro-1,2,3-trihydroxypropyl) dihydropteridine triphosphate hydrolase (EC 3.5.4.16), encoded by MLG_RS06625 or MLG_RS04860.
- 3 H2O + 7,8-Dihydroneopterin 3'-triphosphate → 3 Phosphate + 3 H+ + Dihydroneopterin in the cytosol. 2-Amino-4-hydroxy-6-(erythro-1,2,3-trihydroxypropyl) dihydropteridine triphosphate phosphohydrolase (alkaline optimum) (EC 3.1.3.1), no gene assigned.
- Dihydroneopterin ⇌ Glycolaldehyde + 6-hydroxymethyl dihydropterin in the cytosol. 2-amino-4-hydroxy-6-(D-erythro-1,2,3-trihydroxypropyl)-7,8-dihydropteridine glycolaldehyde-lyase (EC 4.1.2.25), encoded by MLG_RS12755.
- ATP + 6-hydroxymethyl dihydropterin ⇌ AMP + H+ + 2-Amino-4-hydroxy-6-hydroxymethyl-7-8-dihydropteridinediphosphate in the cytosol. ATP:2-amino-4-hydroxy-6-hydroxymethyl-7,8-dihydropteridine 6'-pyrophosphotransferase (EC 2.7.6.3), encoded by MLG_RS12760 and MLG_RS02885.